A KEGG organism pathway
Organism: Flavobacterium psychrophilum V3-5 (Prokaryotes > Bacteria > Bacteroidota > Flavobacterium)
Genes are placed on KEGG's reference pathway by orthology. The organism may not use every step.

## Reaction sequence 1
(1) Phosphatidate => CDP-diacylglycerol. CTP + Phosphatidate <=> Diphosphate + CDP-diacylglycerol (R01799, EC 2.7.7.41). Catalysed by phosphatidate cytidylyltransferase: IA03_03035.
(2) CDP-diacylglycerol => Phosphatidylserine. CDP-diacylglycerol + L-Serine <=> CMP + Phosphatidylserine (R01800, EC 2.7.8.8). Catalysed by CDP-diacylglycerol---serine O-phosphatidyltransferase: IA03_05930.
(3) Phosphatidylserine => Phosphatidylethanolamine. Phosphatidylserine <=> Phosphatidylethanolamine + CO2 (R02055, EC 4.1.1.65). Catalysed by phosphatidylserine decarboxylase: IA03_03040.

## Further reactions
* 1,2-Diacyl-sn-glycerol => Phosphatidate. ATP + 1,2-Diacyl-sn-glycerol <=> ADP + Phosphatidate (R02240, EC 2.7.1.107). Catalysed by diacylglycerol kinase (ATP): IA03_07685.
* sn-Glycerol 3-phosphate <=> Glycerone phosphate. sn-Glycerol 3-phosphate + NAD+ <=> Glycerone phosphate + NADH + H+ (R00842, EC 1.1.1.94). Catalysed by glycerol-3-phosphate dehydrogenase (NAD(P)+): IA03_00640.
* 1-Acyl-sn-glycerol 3-phosphate => Phosphatidate. Phosphatidate + CoA <=> 1-Acyl-sn-glycerol 3-phosphate + Acyl-CoA (R02241, EC 2.3.1.51). Catalysed by 1-acyl-sn-glycerol-3-phosphate acyltransferase: IA03_00195, IA03_11110.
* sn-Glycerol 3-phosphate <=> Glycerone phosphate. sn-Glycerol 3-phosphate + NADP+ <=> Glycerone phosphate + NADPH + H+ (R00844, EC 1.1.1.94). Catalysed by glycerol-3-phosphate dehydrogenase (NAD(P)+): IA03_00640.

Name of this pathway: Glycerophospholipid metabolism - Flavobacterium psychrophilum V3-5
KEGG pathway fpv00564
Class: Metabolism > Lipid metabolism

## Modules complete in this genome
* Phosphatidylethanolamine (PE) biosynthesis, PA => PS => PE (M00093)
